A KEGG organism pathway
Organism: Streptococcus sp. VT 162 (Prokaryotes > Bacteria > Bacilli > Streptococcus)
Derived from the reference map by orthology, which does not show that the pathway is active here.

[Reactions]
* Acetyl-CoA <=> Acetoacetyl-CoA. 2 Acetyl-CoA <=> CoA + Acetoacetyl-CoA (R00238, EC 2.3.1.9). Catalysed by acetyl-CoA C-acetyltransferase: V470_09655.
* Acetoacetyl-CoA + Acetyl-CoA => (S)-3-Hydroxy-3-methylglutaryl-CoA. (S)-3-Hydroxy-3-methylglutaryl-CoA + CoA <=> Acetyl-CoA + H2O + Acetoacetyl-CoA (R01978, EC 2.3.3.10). Catalysed by hydroxymethylglutaryl-CoA synthase: V470_07525.
* Pyruvate => Acetyl-CoA. Acetyl-CoA + Formate <=> CoA + Pyruvate (R00212, EC 2.3.1.54). Catalysed by formate C-acetyltransferase: V470_08215.
* Pyruvate => (S)-2-Acetolactate. (S)-2-Acetolactate + CO2 <=> 2 Pyruvate (R00226, EC 2.2.1.6). Catalysed by acetolactate synthase I/II/III large subunit: V470_08270; acetolactate synthase I/III small subunit: V470_08265.
* (S)-2-Acetolactate => (R)-Acetoin. (S)-2-Acetolactate <=> (R)-Acetoin + CO2 (R02948, EC 4.1.1.5). Catalysed by acetolactate decarboxylase: V470_03355.
* Butanal => Butanoyl-CoA. Butanal + CoA + NAD+ <=> Butanoyl-CoA + NADH + H+ (R01172, EC 1.2.1.10). Catalysed by acetaldehyde dehydrogenase / alcohol dehydrogenase: V470_00920.

The pathway described above: Butanoate metabolism - Streptococcus sp. VT 162
KEGG pathway stv00650
Class: Metabolism > Carbohydrate metabolism
